A KEGG organism pathway
Organism: Trueperella pyogenes TP8 (Prokaryotes > Bacteria > Actinomycetota > Trueperella)
Projected from a reference pathway through KEGG orthologs, so not all of it need apply to this organism.

Reaction sequence 1
(1) L-Aspartate => 4-Phospho-L-aspartate. ATP + L-Aspartate <=> ADP + 4-Phospho-L-aspartate (R00480, EC 2.7.2.4). Catalysed by aspartate kinase: X956_01235.
(2) 4-Phospho-L-aspartate => L-Aspartate 4-semialdehyde. L-Aspartate 4-semialdehyde + Orthophosphate + NADP+ <=> 4-Phospho-L-aspartate + NADPH + H+ (R02291, EC 1.2.1.11). Catalysed by aspartate-semialdehyde dehydrogenase: X956_01240.
(3) L-Aspartate 4-semialdehyde <=> L-Homoserine. L-Homoserine + NAD+ <=> L-Aspartate 4-semialdehyde + NADH + H+ (R01773, EC 1.1.1.3). Catalysed by homoserine dehydrogenase: X956_07995. Alternatively: L-Homoserine + NADP+ <=> L-Aspartate 4-semialdehyde + NADPH + H+ (R01775, EC 1.1.1.3). Catalysed by homoserine dehydrogenase: X956_07995.
(4) L-Homoserine => O-Phospho-L-homoserine. ATP + L-Homoserine <=> ADP + O-Phospho-L-homoserine (R01771, EC 2.7.1.39). Catalysed by homoserine kinase: X956_07985.
(5) O-Phospho-L-homoserine => L-Threonine. O-Phospho-L-homoserine + H2O <=> L-Threonine + Orthophosphate (R01466, EC 4.2.3.1). Catalysed by threonine synthase: X956_07990.

Reaction sequence 2
(1) 3-Phospho-D-glycerate <=> 3-Phosphonooxypyruvate. 3-Phospho-D-glycerate + NAD+ <=> 3-Phosphonooxypyruvate + NADH + H+ (R01513, EC 1.1.1.95). Catalysed by D-3-phosphoglycerate dehydrogenase / 2-oxoglutarate reductase: X956_06735.
(2) 3-Phosphonooxypyruvate <=> O-Phospho-L-serine. O-Phospho-L-serine + 2-Oxoglutarate <=> 3-Phosphonooxypyruvate + L-Glutamate (R04173, EC 2.6.1.52). Catalysed by phosphoserine aminotransferase: X956_01420.
(3) O-Phospho-L-serine => L-Serine. O-Phospho-L-serine + H2O <=> L-Serine + Orthophosphate (R00582, EC 3.1.3.3). Catalysed by phosphoserine phosphatase: X956_05265.

Further reactions
* L-Serine => Pyruvate. L-Serine <=> Pyruvate + Ammonia (R00220, EC 4.3.1.17, 4.3.1.19). Catalysed by L-serine dehydratase: X956_06015; threonine dehydratase: X956_00270.
* Dihydrolipoylprotein => Lipoylprotein. Dihydrolipoylprotein + NAD+ <=> Lipoylprotein + NADH + H+ (R03815, EC 1.8.1.4). Catalysed by dihydrolipoyl dehydrogenase: X956_06290.
* Glycine => Guanidinoacetate. L-Arginine + Glycine <=> L-Ornithine + Guanidinoacetate (R00565, EC 2.1.4.1). Catalysed by glycine amidinotransferase: X956_02185.
* L-Threonine => 2-Oxobutanoate. L-Threonine <=> 2-Oxobutanoate + Ammonia (R00996, EC 4.3.1.19). Catalysed by threonine dehydratase: X956_00270.
* L-Serine => L-Tryptophan. L-Serine + Indoleglycerol phosphate <=> L-Tryptophan + D-Glyceraldehyde 3-phosphate + H2O (R02722, EC 4.2.1.20). Catalysed by tryptophan synthase beta chain: X956_04600.
* 2-Phospho-D-glycerate <=> 3-Phospho-D-glycerate (R01518, EC 5.4.2.11). Catalysed by 2,3-bisphosphoglycerate-dependent phosphoglycerate mutase: gpmA (X956_01070).

Name of this pathway: Glycine, serine and threonine metabolism - Trueperella pyogenes TP8
KEGG pathway tpyo00260
Class: Metabolism > Amino acid metabolism

Modules complete in this genome
* Serine biosynthesis, glycerate-3P => serine (M00020)
* Threonine biosynthesis, aspartate => homoserine => threonine (M00018)
